Pathway: Microbial metabolism in diverse environments - Streptomyces sp. CMC78
KEGG pathway stcm01120
Organism: Streptomyces sp. CMC78 (Prokaryotes > Bacteria > Actinomycetota > Streptomyces)
Projected from a reference pathway through KEGG orthologs, so not all of it need apply to this organism.
Only part of this genome's gene assignments is listed here.
Class: Pathway map

Pentose phosphate pathway, oxidative phase, glucose-6P => ribulose-5P (module M00006, complete in this genome):
Step 1: beta-D-Glucose 6-phosphate <=> D-Glucono-1,5-lactone 6-phosphate. beta-D-Glucose 6-phosphate + NADP+ <=> D-Glucono-1,5-lactone 6-phosphate + NADPH + H+ (R02736, EC 1.1.1.363, 1.1.1.49). Catalysed by glucose-6-phosphate 1-dehydrogenase: zwf (SCMC78_58510). Alternatively: beta-D-Glucose 6-phosphate + NAD+ <=> D-Glucono-1,5-lactone 6-phosphate + NADH + H+ (R10907, EC 1.1.1.363). Catalysed by glucose-6-phosphate 1-dehydrogenase: zwf.
Step 2: D-Glucono-1,5-lactone 6-phosphate <=> 6-Phospho-D-gluconate. D-Glucono-1,5-lactone 6-phosphate + H2O <=> 6-Phospho-D-gluconate (R02035, EC 3.1.1.31). Catalysed by 6-phosphogluconolactonase: pgl (SCMC78_58490).
Step 3: 6-Phospho-D-gluconate <=> D-Ribulose 5-phosphate. 6-Phospho-D-gluconate + NADP+ <=> D-Ribulose 5-phosphate + CO2 + NADPH + H+ (R01528, EC 1.1.1.44). Catalysed by 6-phosphogluconate dehydrogenase: gndA (SCMC78_05230), gnd (SCMC78_36370). Alternatively: 6-Phospho-D-gluconate + NAD+ <=> D-Ribulose 5-phosphate + CO2 + NADH + H+ (R10221, EC 1.1.1.343). Catalysed by 6-phosphogluconate dehydrogenase: gndA, gnd.

Assimilatory sulfate reduction, sulfate => H2S (module M00176, complete in this genome):
Step 1: Sulfate <=> Adenylyl sulfate. ATP + Sulfate <=> Diphosphate + Adenylyl sulfate (R00529, EC 2.7.7.4). Catalysed by sulfate adenylyltransferase subunit 2: cysD (SCMC78_11680).
Step 2: Adenylyl sulfate <=> 3'-Phosphoadenylyl sulfate. ATP + Adenylyl sulfate <=> ADP + 3'-Phosphoadenylyl sulfate (R00509, EC 2.7.1.25). Catalysed by adenylylsulfate kinase: cysC (SCMC78_11670).
Step 3: 3'-Phosphoadenylyl sulfate <=> Sulfite. Reaction R02021.
Step 4: Sulfite <=> Hydrogen sulfide. Hydrogen sulfide + 6 Oxidized ferredoxin + 3 H2O <=> Sulfite + 6 Reduced ferredoxin + 6 H+ (R00859, EC 1.8.7.1). Catalysed by sulfite reductase (ferredoxin): sirA (SCMC78_11640).

CAM (Crassulacean acid metabolism), dark (module M00168, complete in this genome):
Step 1: Phosphoenolpyruvate + CO2 <=> Oxaloacetate. Orthophosphate + Oxaloacetate <=> H2O + Phosphoenolpyruvate + CO2 (R00345, EC 4.1.1.31). Catalysed by phosphoenolpyruvate carboxylase: ppc (SCMC78_45110).
Step 2: Oxaloacetate <=> (S)-Malate. (S)-Malate + NAD+ <=> Oxaloacetate + NADH + H+ (R00342, EC 1.1.1.37). Catalysed by malate dehydrogenase: SCMC78_25370.

Pentose phosphate pathway (Pentose phosphate cycle) (module M00004, partly present):
Step 1: beta-D-Glucose 6-phosphate <=> D-Glucono-1,5-lactone 6-phosphate. Reaction R02736 (zwf), as in step 1 of module M00006. Alternatively: Reaction R10907 (zwf), as in step 1 of module M00006.
Step 2: D-Glucono-1,5-lactone 6-phosphate <=> 6-Phospho-D-gluconate. Reaction R02035 (pgl), as in step 2 of module M00006.
Step 3: 6-Phospho-D-gluconate <=> D-Ribulose 5-phosphate. Reaction R01528 (gndA, gnd), as in step 3 of module M00006. Alternatively: Reaction R10221 (gndA, gnd), as in step 3 of module M00006.
Step 4: D-Ribulose 5-phosphate <=> D-Xylulose 5-phosphate (R01529, EC 5.1.3.1). Catalysed by ribulose-phosphate 3-epimerase: rpe (SCMC78_64400).
Step 5: From the product of step 3: D-Ribulose 5-phosphate <=> D-Ribose 5-phosphate. Reaction R01056.
Step 6: D-Ribose 5-phosphate + D-Xylulose 5-phosphate <=> Sedoheptulose 7-phosphate + D-Glyceraldehyde 3-phosphate. Reaction R01641.
Step 7: Sedoheptulose 7-phosphate + D-Glyceraldehyde 3-phosphate <=> D-Erythrose 4-phosphate + D-Fructose 6-phosphate (R08575, EC 2.2.1.2). Catalysed by transaldolase: tal (SCMC78_58520).
Step 8: D-Erythrose 4-phosphate + D-Xylulose 5-phosphate <=> D-Fructose 6-phosphate + D-Glyceraldehyde 3-phosphate. Reaction R01067.
Step 9: D-Fructose 6-phosphate <=> alpha-D-Glucose 6-phosphate. alpha-D-Glucose 6-phosphate <=> D-Fructose 6-phosphate (R13199, EC 5.3.1.9). Catalysed by glucose-6-phosphate isomerase: pgi (SCMC78_58450).
Step 10: alpha-D-Glucose 6-phosphate <=> beta-D-Glucose 6-phosphate (R02739, EC 5.3.1.9). Catalysed by glucose-6-phosphate isomerase: pgi.

Phenylacetate degradation, phenylaxetate => acetyl-CoA/succinyl-CoA (module M00878, partly present):
Step 1: Phenylacetic acid <=> Phenylacetyl-CoA. ATP + Phenylacetic acid + CoA <=> AMP + Diphosphate + Phenylacetyl-CoA (R02539, EC 6.2.1.30). Catalysed by phenylacetate-CoA ligase: paaF (SCMC78_72420).
Step 2: Phenylacetyl-CoA <=> 2-(1,2-Epoxy-1,2-dihydrophenyl)acetyl-CoA. Phenylacetyl-CoA + Oxygen + NADPH + H+ <=> 2-(1,2-Epoxy-1,2-dihydrophenyl)acetyl-CoA + H2O + NADP+ (R09838, EC 1.14.13.149). Catalysed by ring-1,2-phenylacetyl-CoA epoxidase subunit PaaA: paaA (SCMC78_37000); ring-1,2-phenylacetyl-CoA epoxidase subunit PaaB: paaB (SCMC78_36990); ring-1,2-phenylacetyl-CoA epoxidase subunit PaaC: paaC (SCMC78_36980); ring-1,2-phenylacetyl-CoA epoxidase subunit PaaD: paaJ (SCMC78_36970); ring-1,2-phenylacetyl-CoA epoxidase subunit PaaE: paaK (SCMC78_36960).
Step 3: 2-(1,2-Epoxy-1,2-dihydrophenyl)acetyl-CoA <=> 2-Oxepin-2(3H)-ylideneacetyl-CoA (R09837, EC 5.3.3.18). Catalysed by 2-(1,2-epoxy-1,2-dihydrophenyl)acetyl-CoA isomerase: SCMC78_28370.
Step 4: 2-Oxepin-2(3H)-ylideneacetyl-CoA <=> 3-Oxo-5,6-dehydrosuberyl-CoA semialdehyde. Reaction R09836.
Step 5: 3-Oxo-5,6-dehydrosuberyl-CoA semialdehyde <=> 3-Oxo-5,6-dehydrosuberyl-CoA. Reaction R09820.
Step 6: 3-Oxo-5,6-dehydrosuberyl-CoA <=> 5-Carboxy-2-pentenoyl-CoA. 3-Oxo-5,6-dehydrosuberyl-CoA + CoA <=> 5-Carboxy-2-pentenoyl-CoA + Acetyl-CoA (R09839, EC 2.3.1.223). Catalysed by 2-(1,2-epoxy-1,2-dihydrophenyl)acetyl-CoA isomerase: SCMC78_28370.
Step 7: 5-Carboxy-2-pentenoyl-CoA <=> (3S)-3-Hydroxyadipyl-CoA. 5-Carboxy-2-pentenoyl-CoA + H2O <=> (3S)-3-Hydroxyadipyl-CoA (R06942, EC 4.2.1.17). Catalysed by enoyl-CoA hydratase: SCMC78_18830.
Step 8: (3S)-3-Hydroxyadipyl-CoA <=> 3-Oxoadipyl-CoA. Reaction R06941.
Step 9: 3-Oxoadipyl-CoA <=> Succinyl-CoA. Succinyl-CoA + Acetyl-CoA <=> CoA + 3-Oxoadipyl-CoA (R00829, EC 2.3.1.16). Catalysed by acetyl-CoA acyltransferase: SCMC78_57540.

Assimilatory nitrate reduction, nitrate => ammonia (module M00531, partly present):
Step 1: Nitrate <=> Nitrite. Nitrite + Acceptor + H2O <=> Nitrate + Reduced acceptor (R00798, EC 1.7.99.-). Catalysed by assimilatory nitrate reductase catalytic subunit: nasC (SCMC78_43520).
Step 2: Nitrite <=> Ammonia. Ammonia + 3 NAD+ + 2 H2O <=> Nitrite + 3 NADH + 3 H+ (R00787, EC 1.7.1.15). Catalysed by nitrite reductase (NADH) small subunit: nirD (SCMC78_52570).

Further reactions:
  3-Hydroxypropionyl-CoA <=> Propenoyl-CoA. 3-Hydroxypropionyl-CoA <=> Propenoyl-CoA + H2O (R03045, EC 4.2.1.17). Catalysed by enoyl-CoA hydratase: SCMC78_18830.
  Crotonoyl-CoA <=> (S)-3-Hydroxybutanoyl-CoA. (S)-3-Hydroxybutanoyl-CoA <=> Crotonoyl-CoA + H2O (R03026, EC 4.2.1.17). Catalysed by enoyl-CoA hydratase: SCMC78_18830.
  Acetoacetyl-CoA <=> Acetyl-CoA. 2 Acetyl-CoA <=> CoA + Acetoacetyl-CoA (R00238, EC 2.3.1.16, 2.3.1.9). Catalysed by acetyl-CoA C-acetyltransferase: SCMC78_06990, SCMC78_11530; acetyl-CoA acyltransferase: SCMC78_57540.
  Pyruvate <=> Phosphoenolpyruvate. ATP + Pyruvate + Orthophosphate <=> AMP + Phosphoenolpyruvate + Diphosphate (R00206, EC 2.7.9.1). Catalysed by pyruvate, orthophosphate dikinase: ppdK (SCMC78_52520).
  Succinate <=> Succinyl-CoA. ATP + Succinate + CoA <=> ADP + Orthophosphate + Succinyl-CoA (R00405, EC 6.2.1.5). Catalysed by succinyl-CoA synthetase alpha subunit: sucD (SCMC78_25490); succinyl-CoA synthetase beta subunit: sucC (SCMC78_25500).
  Isocitrate <=> cis-Aconitate. Isocitrate <=> cis-Aconitate + H2O (R01900, EC 4.2.1.3). Catalysed by aconitate hydratase A / 2-methylisocitrate dehydratase: acnA (SCMC78_12980).
  cis-Aconitate <=> Citrate. Citrate <=> cis-Aconitate + H2O (R01325, EC 4.2.1.3). Catalysed by aconitate hydratase A / 2-methylisocitrate dehydratase: acnA.
  2-Oxoglutarate <=> L-Glutamate. L-Glutamate + NADP+ + H2O <=> 2-Oxoglutarate + Ammonia + NADPH + H+ (R00248, EC 1.4.1.13, 1.4.1.4). Catalysed by glutamate dehydrogenase (NADP+): gdhA (SCMC78_24350); glutamate synthase (NADPH) large chain: gltB (SCMC78_57440).
  3-Phospho-D-glyceroyl phosphate <=> D-Glyceraldehyde 3-phosphate. D-Glyceraldehyde 3-phosphate + Orthophosphate + NAD+ <=> 3-Phospho-D-glyceroyl phosphate + NADH + H+ (R01061, EC 1.2.1.12). Catalysed by glyceraldehyde 3-phosphate dehydrogenase (phosphorylating): SCMC78_06370.
  D-Glyceraldehyde 3-phosphate <=> Glycerone phosphate (R01015, EC 5.3.1.1). Catalysed by triosephosphate isomerase (TIM): tpiA (SCMC78_58420).
  D-Fructose 1,6-bisphosphate <=> D-Fructose 6-phosphate. D-Fructose 1,6-bisphosphate + H2O <=> D-Fructose 6-phosphate + Orthophosphate (R00762, EC 3.1.3.11). Catalysed by fructose-1,6-bisphosphatase II: glpX (SCMC78_23210).
  5-Aminopentanoate <=> 5-Oxopentanoate. 5-Aminopentanoate + 2-Oxoglutarate <=> 5-Oxopentanoate + L-Glutamate (R02274, EC 2.6.1.48). Catalysed by 4-aminobutyrate aminotransferase / (S)-3-amino-2-methylpropionate transaminase / 5-aminovalerate transaminase: gabT (SCMC78_16220).
  (S)-2-Hydroxyglutarate <=> 2-Oxoglutarate. (S)-2-Hydroxyglutarate + Quinone <=> 2-Oxoglutarate + Hydroquinone (R12217, EC 1.1.5.13). Catalysed by (S)-2-hydroxyglutarate dehydrogenase: lhgO (SCMC78_38670).
  Glycine <=> L-Serine. 5,10-Methylenetetrahydrofolate + Glycine + H2O <=> Tetrahydrofolate + L-Serine (R00945, EC 2.1.2.1). Catalysed by glycine hydroxymethyltransferase: SCMC78_19810.
  2-Phospho-D-glycerate <=> Phosphoenolpyruvate. 2-Phospho-D-glycerate <=> Phosphoenolpyruvate + H2O (R00658, EC 4.2.1.11). Catalysed by enolase 1/2/3: eno_1 (SCMC78_45750), eno_2 (SCMC78_71480).
  Acetyl phosphate <=> Acetyl-CoA. Acetyl-CoA + Orthophosphate <=> CoA + Acetyl phosphate (R00230, EC 2.3.1.8). Catalysed by phosphate acetyltransferase: pta (SCMC78_19140).
  Acetate <=> Acetyl-CoA. ATP + Acetate + CoA <=> AMP + Diphosphate + Acetyl-CoA (R00235, EC 6.2.1.1). Catalysed by acetyl-CoA synthetase: ibuL (SCMC78_10760), acs (SCMC78_31560).
  5,10-Methylenetetrahydrofolate <=> 5-Methyltetrahydrofolate. 5-Methyltetrahydrofolate + NAD+ <=> 5,10-Methylenetetrahydrofolate + NADH + H+ (R07168, EC 1.5.1.54). Catalysed by methylenetetrahydrofolate reductase (NADH): metF (SCMC78_56560).
  (2S)-Lactyl-2-diphospho-5'-guanosine + 7,8-Didemethyl-8-hydroxy-5-deazariboflavin <=> Coenzyme F420-0. 7,8-Didemethyl-8-hydroxy-5-deazariboflavin + (2S)-Lactyl-2-diphospho-5'-guanosine <=> Coenzyme F420-0 + GMP (R09398, EC 2.7.8.28). Catalysed by LPPG:FO 2-phospho-L-lactate transferase: cofD (SCMC78_46600).
  (2R)-O-Phospho-3-sulfolactate <=> (2R)-3-Sulfolactate. (2R)-O-Phospho-3-sulfolactate + H2O <=> (2R)-3-Sulfolactate + Orthophosphate (R05789, EC 3.1.3.71). Catalysed by 2-phosphosulfolactate phosphatase: SCMC78_03800.
  (2R)-3-Sulfolactate <=> 3-Sulfopyruvate. (2R)-3-Sulfolactate + NAD+ <=> 3-Sulfopyruvate + NADH + H+ (R07136, EC 1.1.1.37). Catalysed by malate dehydrogenase: SCMC78_25370.
  L-Aspartate 4-semialdehyde <=> L-2,4-Diaminobutanoate. L-Glutamate + L-Aspartate 4-semialdehyde <=> 2-Oxoglutarate + L-2,4-Diaminobutanoate (R06977, EC 2.6.1.76). Catalysed by diaminobutyrate-2-oxoglutarate transaminase: SCMC78_15140.
  L-2,4-Diaminobutanoate <=> N(gamma)-Acetyldiaminobutyrate. L-2,4-Diaminobutanoate + Acetyl-CoA <=> N(gamma)-Acetyldiaminobutyrate + CoA (R06978, EC 2.3.1.178). Catalysed by L-2,4-diaminobutyric acid acetyltransferase: ectA (SCMC78_59070).
  2-Dehydro-3-deoxy-6-phospho-D-gluconate <=> Pyruvate + D-Glyceraldehyde 3-phosphate. 2-Dehydro-3-deoxy-6-phospho-D-gluconate <=> D-Glyceraldehyde 3-phosphate + Pyruvate (R05605, EC 4.1.2.14). Catalysed by 2-dehydro-3-deoxyphosphogluconate aldolase / (4S)-4-hydroxy-2-oxoglutarate aldolase: eda (SCMC78_54440).
  3-Oxopropanoate <=> Acetyl-CoA. 3-Oxopropanoate + CoA + NAD+ <=> Acetyl-CoA + CO2 + NADH + H+ (R00705, EC 1.2.1.18, 1.2.1.27). Catalysed by malonate-semialdehyde dehydrogenase (acetylating) / methylmalonate-semialdehyde dehydrogenase: SCMC78_09390.
  3-Oxopropanoate <=> Acetyl-CoA. 3-Oxopropanoate + CoA + NADP+ <=> Acetyl-CoA + CO2 + NADPH + H+ (R00706, EC 1.2.1.18). Catalysed by malonate-semialdehyde dehydrogenase (acetylating) / methylmalonate-semialdehyde dehydrogenase: SCMC78_09390.
  (Z)-But-2-ene-1,2,3-tricarboxylate <=> (2S,3R)-3-Hydroxybutane-1,2,3-tricarboxylate. (2S,3R)-3-Hydroxybutane-1,2,3-tricarboxylate <=> (Z)-But-2-ene-1,2,3-tricarboxylate + H2O (R04425, EC 4.2.1.99). Catalysed by aconitate hydratase A / 2-methylisocitrate dehydratase: acnA.
  Acetaldehyde <=> Acetate. Acetaldehyde + NAD+ + H2O <=> Acetate + NADH + H+ (R00710, EC 1.2.1.3). Catalysed by aldehyde dehydrogenase (NAD+): SCMC78_24620, SCMC78_53970.
  Acetate <=> Acetyl-CoA. ATP + Acetate + CoA <=> ADP + Acetyl-CoA + Orthophosphate (R00229, EC 6.2.1.13). Catalysed by acetate---CoA ligase (ADP-forming): SCMC78_28360.
  Fumarate + Acetoacetate <=> 4-Fumarylacetoacetate. Acetoacetate + Fumarate <=> 4-Fumarylacetoacetate + H2O (R01364, EC 3.7.1.2). Catalysed by fumarylacetoacetase: fahA (SCMC78_27670).
  (S)-Malate <=> Glyoxylate. (S)-Malate + CoA <=> Acetyl-CoA + H2O + Glyoxylate (R00472, EC 2.3.3.9). Catalysed by malate synthase: aceB (SCMC78_10390).
  Pyruvate <=> Phosphoenolpyruvate. ATP + Pyruvate <=> ADP + Phosphoenolpyruvate (R00200, EC 2.7.1.40). Catalysed by pyruvate kinase: pyk_1 (SCMC78_19160), pyk_2 (SCMC78_57800).
  Enolpyruvoyl-2-diphospho-5'-guanosine + 7,8-Didemethyl-8-hydroxy-5-deazariboflavin <=> Dehydro coenzyme F420-0. Enolpyruvoyl-2-diphospho-5'-guanosine + 7,8-Didemethyl-8-hydroxy-5-deazariboflavin <=> GMP + Dehydro coenzyme F420-0 (R12648, EC 2.7.8.28). Catalysed by LPPG:FO 2-phospho-L-lactate transferase: cofD.
  Pyruvate <=> Acetyl-CoA. Pyruvate + CoA + NAD+ <=> Acetyl-CoA + CO2 + NADH + H+ (R00209, EC 1.2.1.104). Catalysed by pyruvate dehydrogenase E1 component: aceE_1 (SCMC78_53550), aceE_2 (SCMC78_55660); dihydrolipoyl dehydrogenase: lpdA_1 (SCMC78_11960), lpdA_2 (SCMC78_55690); pyruvate dehydrogenase E2 component (dihydrolipoyllysine-residue acetyltransferase): sucB (SCMC78_55680).
  L-Glutamate <=> L-Glutamine. 2 L-Glutamate + NADP+ <=> L-Glutamine + 2-Oxoglutarate + NADPH + H+ (R00114, EC 1.4.1.13). Catalysed by glutamate synthase (NADPH) large chain: gltB.
  L-Glutamate <=> 2-Oxoglutarate. L-Glutamate + NAD+ + H2O <=> 2-Oxoglutarate + Ammonia + NADH + H+ (R00243, EC 1.4.1.2). Catalysed by glutamate dehydrogenase: SCMC78_46960.
  2-Oxoglutarate <=> Succinyl-CoA. 2-Oxoglutarate + CoA + NAD+ <=> Succinyl-CoA + CO2 + NADH + H+ (R08549, EC 1.2.1.105). Catalysed by dihydrolipoyl dehydrogenase: lpdA_1, lpdA_2; multifunctional 2-oxoglutarate metabolism enzyme: SCMC78_20370.
  4-Aminobutanoate <=> Succinate semialdehyde. 4-Aminobutanoate + 2-Oxoglutarate <=> Succinate semialdehyde + L-Glutamate (R01648, EC 2.6.1.19). Catalysed by 4-aminobutyrate aminotransferase / (S)-3-amino-2-methylpropionate transaminase / 5-aminovalerate transaminase: gabT.
  L-Glutamate <=> L-Glutamyl-tRNA(Glu). tRNA(Glu) + L-Glutamate + ATP <=> L-Glutamyl-tRNA(Glu) + Diphosphate + AMP (R05578, EC 6.1.1.17). Catalysed by glutamyl-tRNA synthetase: gltX (SCMC78_17150).
  5-Aminolevulinate <=> Porphobilinogen. 2 5-Aminolevulinate <=> Porphobilinogen + 2 H2O (R00036, EC 4.2.1.24). Catalysed by porphobilinogen synthase: hemB (SCMC78_41810).
  Porphobilinogen <=> Hydroxymethylbilane. 4 Porphobilinogen + H2O <=> Hydroxymethylbilane + 4 Ammonia (R00084, EC 2.5.1.61). Catalysed by hydroxymethylbilane synthase: hemC_1 (SCMC78_37780), hemC_2 (SCMC78_41790).
  Uroporphyrinogen III <=> Precorrin 2. 2 S-Adenosyl-L-methionine + Uroporphyrinogen III <=> 2 S-Adenosyl-L-homocysteine + Precorrin 2 (R03194, EC 2.1.1.107). Catalysed by uroporphyrin-III C-methyltransferase / precorrin-2 dehydrogenase / sirohydrochlorin ferrochelatase: cobA (SCMC78_63570).
  Precorrin 2 <=> Sirohydrochlorin. Precorrin 2 + NAD+ <=> Sirohydrochlorin + NADH + H+ (R03947, EC 1.3.1.76). Catalysed by uroporphyrin-III C-methyltransferase / precorrin-2 dehydrogenase / sirohydrochlorin ferrochelatase: cobA.
  3-Phospho-D-glycerate <=> 3-Phosphonooxypyruvate. 3-Phospho-D-glycerate + NAD+ <=> 3-Phosphonooxypyruvate + NADH + H+ (R01513, EC 1.1.1.95). Catalysed by D-3-phosphoglycerate dehydrogenase / 2-oxoglutarate reductase: serA (SCMC78_17890).
  L-Serine <=> 5,10-Methylenetetrahydromethanopterin. L-Serine + 5,6,7,8-Tetrahydromethanopterin <=> 5,10-Methylenetetrahydromethanopterin + Glycine + H2O (R09099, EC 2.1.2.1). Catalysed by glycine hydroxymethyltransferase: SCMC78_19810.
  alpha-D-Glucose 6-phosphate <=> beta-D-Fructose 6-phosphate (R02740, EC 5.3.1.9). Catalysed by glucose-6-phosphate isomerase: pgi.
  Homogentisate <=> 4-Maleylacetoacetate. Homogentisate + Oxygen <=> 4-Maleylacetoacetate (R02519, EC 1.13.11.5). Catalysed by homogentisate 1,2-dioxygenase: hmgA (SCMC78_60780).
  Formaldehyde <=> Formate. Formaldehyde + NAD+ + H2O <=> Formate + NADH + H+ (R00604, EC 1.2.1.46). Catalysed by glutathione-independent formaldehyde dehydrogenase: fdhA (SCMC78_62610).
  S-(Hydroxymethyl)glutathione <=> S-Formylglutathione. S-(Hydroxymethyl)glutathione + NAD+ <=> S-Formylglutathione + NADH + H+ (R06983, EC 1.1.1.284). Catalysed by S-(hydroxymethyl)glutathione dehydrogenase / alcohol dehydrogenase: SCMC78_60860.
  L-Aspartate 4-semialdehyde <=> (2S,4S)-4-Hydroxy-2,3,4,5-tetrahydrodipicolinate. L-Aspartate 4-semialdehyde + Pyruvate <=> (2S,4S)-4-Hydroxy-2,3,4,5-tetrahydrodipicolinate + H2O (R10147, EC 4.3.3.7). Catalysed by 4-hydroxy-tetrahydrodipicolinate synthase: dapA_2 (SCMC78_58750), SCMC78_68470.
  3-Oxopimeloyl-CoA <=> Glutaryl-CoA. 3-Oxopimeloyl-CoA + CoA <=> Glutaryl-CoA + Acetyl-CoA (R05586, EC 2.3.1.16). Catalysed by acetyl-CoA acyltransferase: SCMC78_57540.
  Xanthine <=> Urate. Xanthine + NAD+ + H2O <=> Urate + NADH + H+ (R02103, EC 1.17.1.4). Catalysed by xanthine dehydrogenase YagS FAD-binding subunit: SCMC78_68650.
  Urate <=> 5-Hydroxyisourate. Urate + Oxygen + H2O <=> 5-Hydroxyisourate + Hydrogen peroxide (R02106, EC 1.7.3.3). Catalysed by urate oxidase: pucL (SCMC78_10520).
  5-Hydroxyisourate <=> 5-Hydroxy-2-oxo-4-ureido-2,5-dihydro-1H-imidazole-5-carboxylate. 5-Hydroxyisourate + H2O <=> 5-Hydroxy-2-oxo-4-ureido-2,5-dihydro-1H-imidazole-5-carboxylate (R06601, EC 3.5.2.17). Catalysed by 5-hydroxyisourate hydrolase: uraH (SCMC78_10530).
  (S)-Allantoin <=> Allantoate. (S)-Allantoin + H2O <=> Allantoate (R02425, EC 3.5.2.5). Catalysed by allantoinase: allB (SCMC78_10310).
  Allantoate <=> (S)-Ureidoglycolate + Urea. Allantoate + H2O <=> (S)-Ureidoglycolate + Urea (R02422, EC 3.5.3.4). Catalysed by allantoicase: alc_1 (SCMC78_10300), alc_2 (SCMC78_50660).
  Ammonia <=> L-Glutamine. ATP + L-Glutamate + Ammonia <=> ADP + Orthophosphate + L-Glutamine (R00253, EC 6.3.1.2). Catalysed by glutamine synthetase: glnA_1 (SCMC78_54990), SCMC78_55390, glnA_2 (SCMC78_55540), glnA4 (SCMC78_69180).
  1,3,7-Trimethyluric acid <=> 3,6,8-Trimethylallantoin. 1,3,7-Trimethyluric acid + Oxygen + 2 H2O <=> 3,6,8-Trimethylallantoin + CO2 + Hydrogen peroxide (R07981, EC 1.7.3.3). Catalysed by urate oxidase: pucL.
  D-Glucose 1-phosphate <=> UDP-glucose. UTP + D-Glucose 1-phosphate <=> Diphosphate + UDP-glucose (R00289, EC 2.7.7.9). Catalysed by UTP--glucose-1-phosphate uridylyltransferase: galU (SCMC78_43660).
  O-Phospho-L-serine <=> L-Serine. O-Phospho-L-serine + H2O <=> L-Serine + Orthophosphate (R00582, EC 3.1.3.3). Catalysed by phosphoserine phosphatase: serB (SCMC78_59630).
  Ethanol <=> Acetaldehyde. Ethanol + NAD+ <=> Acetaldehyde + NADH + H+ (R00754, EC 1.1.1.1). Catalysed by S-(hydroxymethyl)glutathione dehydrogenase / alcohol dehydrogenase: SCMC78_60860.
  alpha-D-Glucose <=> beta-D-Glucose (R01602, EC 5.1.3.3). Catalysed by aldose 1-epimerase: SCMC78_70510.
  beta-D-Glucose <=> beta-D-Glucose 6-phosphate. ATP + beta-D-Glucose <=> ADP + beta-D-Glucose 6-phosphate (R01600, EC 2.7.1.2). Catalysed by glucokinase: SCMC78_10140, SCMC78_40740.
  alpha-D-Glucose <=> alpha-D-Glucose 6-phosphate. ATP + alpha-D-Glucose <=> ADP + alpha-D-Glucose 6-phosphate (R01786, EC 2.7.1.2). Catalysed by glucokinase: SCMC78_10140, SCMC78_40740.
  D-Glucose 1-phosphate <=> alpha-D-Glucose 6-phosphate (R00959, EC 5.4.2.2). Catalysed by phosphoglucomutase: pgm (SCMC78_71600).
  Butanoyl-CoA <=> Crotonoyl-CoA. Butanoyl-CoA + NADP+ <=> Crotonoyl-CoA + NADPH + H+ (R09738, EC 1.3.1.86). Catalysed by crotonyl-CoA reductase: ccrA (SCMC78_08890).
  myo-Inositol <=> 2,4,6/3,5-Pentahydroxycyclohexanone. myo-Inositol + NAD+ <=> 2,4,6/3,5-Pentahydroxycyclohexanone + NADH + H+ (R01183, EC 1.1.1.18). Catalysed by myo-inositol 2-dehydrogenase / D-chiro-inositol 1-dehydrogenase: SCMC78_10190.
  2-Deoxy-5-keto-D-gluconic acid <=> 2-Deoxy-5-keto-D-gluconic acid 6-phosphate. 2-Deoxy-5-keto-D-gluconic acid + ATP <=> 2-Deoxy-5-keto-D-gluconic acid 6-phosphate + ADP (R05661, EC 2.7.1.92). Catalysed by 5-dehydro-2-deoxygluconokinase: iolC (SCMC78_50120).
  Cholesterol <=> Cholest-4-en-3-one. Cholesterol + Oxygen <=> Cholest-4-en-3-one + Hydrogen peroxide (R01459, EC 1.1.3.6). Catalysed by cholesterol oxidase: SCMC78_02610, SCMC78_25790.
  L-Homoserine <=> O-Phospho-L-homoserine. ATP + L-Homoserine <=> ADP + O-Phospho-L-homoserine (R01771, EC 2.7.1.39). Catalysed by homoserine kinase: thrB (SCMC78_19910).
  O-Phospho-L-homoserine <=> L-Threonine. O-Phospho-L-homoserine + H2O <=> L-Threonine + Orthophosphate (R01466, EC 4.2.3.1). Catalysed by threonine synthase: thrC_1 (SCMC78_19920), SCMC78_22870, thrC_2 (SCMC78_31210).
  L-Homoserine <=> O-Succinyl-L-homoserine. Succinyl-CoA + L-Homoserine <=> CoA + O-Succinyl-L-homoserine (R01777, EC 2.3.1.46). Catalysed by homoserine O-acetyltransferase/O-succinyltransferase: SCMC78_70940.
  Pectin <=> Pectate. Pectin + n H2O <=> n Methanol + Pectate (R02362, EC 3.1.1.11). Catalysed by pectinesterase: SCMC78_42910.
  L-Rhamnose <=> L-Rhamnulose (R02437, EC 5.3.1.14). Catalysed by L-rhamnose isomerase / sugar isomerase: rhaI (SCMC78_03460).
  L-Rhamnulose <=> L-Rhamnulose 1-phosphate. ATP + L-Rhamnulose <=> ADP + L-Rhamnulose 1-phosphate (R03014, EC 2.7.1.5). Catalysed by rhamnulokinase: SCMC78_03440.
  N-Succinyl-LL-2,6-diaminoheptanedioate <=> LL-2,6-Diaminoheptanedioate. N-Succinyl-LL-2,6-diaminoheptanedioate + H2O <=> Succinate + LL-2,6-Diaminoheptanedioate (R02734, EC 3.5.1.18). Catalysed by succinyl-diaminopimelate desuccinylase: dapE (SCMC78_22090).
  LL-2,6-Diaminoheptanedioate <=> meso-2,6-Diaminoheptanedioate (R02735, EC 5.1.1.7). Catalysed by diaminopimelate epimerase: dapF (SCMC78_15210).
  meso-2,6-Diaminoheptanedioate <=> L-Lysine. meso-2,6-Diaminoheptanedioate <=> L-Lysine + CO2 (R00451, EC 4.1.1.20). Catalysed by diaminopimelate decarboxylase: lysA (SCMC78_19940), SCMC78_46340.
  3-Hydroxy-3-(4-methylpent-3-en-1-yl)glutaryl-CoA <=> 7-Methyl-3-oxo-6-octenoyl-CoA. 3-Hydroxy-3-(4-methylpent-3-en-1-yl)glutaryl-CoA <=> 7-Methyl-3-oxo-6-octenoyl-CoA + Acetate (R08090, EC 4.1.3.4). Catalysed by hydroxymethylglutaryl-CoA lyase: SCMC78_49150.
  7-Methyl-3-oxo-6-octenoyl-CoA <=> 5-Methylhex-4-enoyl-CoA + Acetyl-CoA. 7-Methyl-3-oxo-6-octenoyl-CoA + CoA <=> 5-Methylhex-4-enoyl-CoA + Acetyl-CoA (R08091, EC 2.3.1.16). Catalysed by acetyl-CoA acyltransferase: SCMC78_57540.
  (2E)-5-Methylhexa-2,4-dienoyl-CoA <=> 3-Hydroxy-5-methylhex-4-enoyl-CoA. (2E)-5-Methylhexa-2,4-dienoyl-CoA + H2O <=> 3-Hydroxy-5-methylhex-4-enoyl-CoA (R08093, EC 4.2.1.17). Catalysed by enoyl-CoA hydratase: SCMC78_18830.
  5-Methyl-3-oxo-4-hexenoyl-CoA <=> 3-Methylcrotonyl-CoA. 5-Methyl-3-oxo-4-hexenoyl-CoA + CoA <=> 3-Methylcrotonyl-CoA + Acetyl-CoA (R08095, EC 2.3.1.16). Catalysed by acetyl-CoA acyltransferase: SCMC78_57540.
  O-Phospho-L-serine <=> 3-Phosphonooxypyruvate. O-Phospho-L-serine + 2-Oxoglutarate <=> 3-Phosphonooxypyruvate + L-Glutamate (R04173, EC 2.6.1.52). Catalysed by phosphoserine aminotransferase: serC (SCMC78_29160).
  2,3,4,5-Tetrahydrodipicolinate <=> (2S,4S)-4-Hydroxy-2,3,4,5-tetrahydrodipicolinate. 2,3,4,5-Tetrahydrodipicolinate + NAD+ + H2O <=> (2S,4S)-4-Hydroxy-2,3,4,5-tetrahydrodipicolinate + NADH + H+ (R04198, EC 1.17.1.8). Catalysed by 4-hydroxy-tetrahydrodipicolinate reductase: dapB (SCMC78_15700).
  2,3,4,5-Tetrahydrodipicolinate <=> (2S,4S)-4-Hydroxy-2,3,4,5-tetrahydrodipicolinate. 2,3,4,5-Tetrahydrodipicolinate + NADP+ + H2O <=> (2S,4S)-4-Hydroxy-2,3,4,5-tetrahydrodipicolinate + NADPH + H+ (R04199, EC 1.17.1.8). Catalysed by 4-hydroxy-tetrahydrodipicolinate reductase: dapB.
  2,3,4,5-Tetrahydrodipicolinate <=> N-Succinyl-2-L-amino-6-oxoheptanedioate. Succinyl-CoA + 2,3,4,5-Tetrahydrodipicolinate + H2O <=> CoA + N-Succinyl-2-L-amino-6-oxoheptanedioate (R04365, EC 2.3.1.117). Catalysed by 2,3,4,5-tetrahydropyridine-2,6-dicarboxylate N-succinyltransferase: dapD (SCMC78_58740).
  N-Succinyl-LL-2,6-diaminoheptanedioate <=> N-Succinyl-2-L-amino-6-oxoheptanedioate. N-Succinyl-LL-2,6-diaminoheptanedioate + 2-Oxoglutarate <=> N-Succinyl-2-L-amino-6-oxoheptanedioate + L-Glutamate (R04475, EC 2.6.1.17). Catalysed by N-succinyldiaminopimelate aminotransferase: SCMC78_33100.
  Chloroacetaldehyde <=> Chloroacetic acid. Chloroacetaldehyde + NAD+ + H2O <=> Chloroacetic acid + NADH + H+ (R05286, EC 1.2.1.3). Catalysed by aldehyde dehydrogenase (NAD+): SCMC78_24620, SCMC78_53970.
  trans-3-Chloro-2-propene-1-ol <=> trans-3-Chloroallyl aldehyde. trans-3-Chloro-2-propene-1-ol + NAD+ <=> trans-3-Chloroallyl aldehyde + NADH + H+ (R05233, EC 1.1.1.1). Catalysed by S-(hydroxymethyl)glutathione dehydrogenase / alcohol dehydrogenase: SCMC78_60860.
  trans-3-Chloroallyl aldehyde <=> trans-3-Chloroacrylic acid. trans-3-Chloroallyl aldehyde + H2O <=> trans-3-Chloroacrylic acid + 2 H+ (R05237, EC 1.2.1.3). Catalysed by aldehyde dehydrogenase (NAD+): SCMC78_24620, SCMC78_53970.
  cis-3-Chloro-2-propene-1-ol <=> cis-3-Chloroallyl aldehyde. cis-3-Chloro-2-propene-1-ol + NAD+ <=> cis-3-Chloroallyl aldehyde + NADH + H+ (R05234, EC 1.1.1.1). Catalysed by S-(hydroxymethyl)glutathione dehydrogenase / alcohol dehydrogenase: SCMC78_60860.
  cis-3-Chloroallyl aldehyde <=> cis-3-Chloroacrylic acid. cis-3-Chloroallyl aldehyde + H2O <=> cis-3-Chloroacrylic acid + 2 H+ (R05238, EC 1.2.1.3). Catalysed by aldehyde dehydrogenase (NAD+): SCMC78_24620, SCMC78_53970.
  Benzoylacetyl-CoA <=> Benzoyl-CoA. Benzoylacetyl-CoA + CoA <=> Benzoyl-CoA + Acetyl-CoA (R05506, EC 2.3.1.16). Catalysed by acetyl-CoA acyltransferase: SCMC78_57540.
  1-Hydroxymethylnaphthalene <=> 1-Naphthaldehyde. 1-Hydroxymethylnaphthalene + NAD+ <=> 1-Naphthaldehyde + NADH + H+ (R06917, EC 1.1.1.1). Catalysed by S-(hydroxymethyl)glutathione dehydrogenase / alcohol dehydrogenase: SCMC78_60860.
  (2-Naphthyl)methanol <=> 2-Naphthaldehyde. (2-Naphthyl)methanol + NAD+ <=> 2-Naphthaldehyde + NADH + H+ (R06927, EC 1.1.1.1). Catalysed by S-(hydroxymethyl)glutathione dehydrogenase / alcohol dehydrogenase: SCMC78_60860.
  1D-chiro-Inositol <=> 1-Keto-D-chiro-inositol. 1D-chiro-Inositol + NAD+ <=> 1-Keto-D-chiro-inositol + NADH + H+ (R09951, EC 1.1.1.369). Catalysed by myo-inositol 2-dehydrogenase / D-chiro-inositol 1-dehydrogenase: SCMC78_10190.
  3,24-Dioxocholest-4-en-26-oyl-CoA <=> 3-Oxochol-4-en-24-oyl-CoA. 3,24-Dioxocholest-4-en-26-oyl-CoA + CoA <=> 3-Oxochol-4-en-24-oyl-CoA + Propanoyl-CoA (R13467, EC 2.3.1.16). Catalysed by acetyl-CoA acyltransferase: SCMC78_57540.
  3,22-Dioxochol-4-en-24-oyl-CoA <=> 3-Oxopregnene-20-carboxyl-CoA. 3,22-Dioxochol-4-en-24-oyl-CoA + CoA <=> 3-Oxopregnene-20-carboxyl-CoA + Acetyl-CoA (R13471, EC 2.3.1.16). Catalysed by acetyl-CoA acyltransferase: SCMC78_57540.
  3-[(3aS,4S,5R,7aS)-5-Hydroxy-7a-methyl-1-oxooctahydro-1H-inden-4-yl]-3-oxopropanoyl-CoA <=> (3aS,4S,5R,7aS)-5-Hydroxy-7a-methyl-1-oxooctahydro-1H-indene-4-carboxyl-CoA + Acetyl-CoA. 3-[(3aS,4S,5R,7aS)-5-Hydroxy-7a-methyl-1-oxooctahydro-1H-inden-4-yl]-3-oxopropanoyl-CoA + CoA <=> (3aS,4S,5R,7aS)-5-Hydroxy-7a-methyl-1-oxooctahydro-1H-indene-4-carboxyl-CoA + Acetyl-CoA (R13479, EC 2.3.1.16). Catalysed by acetyl-CoA acyltransferase: SCMC78_57540.
  (3aS,4S,5R,7aS)-5-Hydroxy-7a-methyl-1-oxooctahydro-1H-indene-4-carboxyl-CoA <=> (7aS)-7a-Methyl-1,5-dioxo-2,3,5,6,7,7a-hexahydro-1H-indene-4-carboxyl-CoA (R13480). Catalysed by acyl-CoA dehydrogenase: SCMC78_57570.
  (3R)-2-(2-carboxyethyl)-3-methyl-6-oxocyclohex-1-ene-1-carboxyl-CoA <=> 9-Carboxy-6-methyl-3,7-dioxononanoyl-CoA. (3R)-2-(2-carboxyethyl)-3-methyl-6-oxocyclohex-1-ene-1-carboxyl-CoA + H2O <=> 9-Carboxy-6-methyl-3,7-dioxononanoyl-CoA (R13482, EC 4.1.-.-). Catalysed by COCHEA-CoA hydrolase alpha subunit: SCMC78_57590.
  9-Carboxy-6-methyl-3,7-dioxononanoyl-CoA <=> 7-Carboxy-4-methyl-5-oxoheptanoyl-CoA. 9-Carboxy-6-methyl-3,7-dioxononanoyl-CoA + CoA <=> 7-Carboxy-4-methyl-5-oxoheptanoyl-CoA + Acetyl-CoA (R13483, EC 2.3.1.16). Catalysed by acetyl-CoA acyltransferase: SCMC78_57540.

Modules complete in this genome:
  Ectoine biosynthesis, aspartate => ectoine (M00033)
  Pentose phosphate pathway, oxidative phase, glucose-6P => ribulose-5P (M00006)
  Pentose phosphate pathway, non-oxidative phase, fructose-6P => ribose-5P (M00007)
  Assimilatory sulfate reduction, sulfate => H2S (M00176)
  Phosphate acetyltransferase-acetate kinase pathway, acetyl-CoA => acetate (M00579)
  CAM (Crassulacean acid metabolism), dark (M00168)
